A KEGG organism pathway
Organism: Chryseobacterium sp. POL2 (Prokaryotes > Bacteria > Bacteroidota > Chryseobacterium)
Genes are placed on KEGG's reference pathway by orthology. The organism may not use every step.
Only part of this genome's gene assignments is listed here.

[Reaction sequence 1 (genes listed for only part of it)]
1. L-Glutamate => L-Glutamyl-tRNA(Glu). Reaction R05578.
2. L-Glutamyl-tRNA(Glu) => (S)-4-Amino-5-oxopentanoate. L-Glutamyl-tRNA(Glu) + NADPH + H+ <=> (S)-4-Amino-5-oxopentanoate + tRNA(Glu) + NADP+ (R04109, EC 1.2.1.70). Catalysed by glutamyl-tRNA reductase: hemA (G6R40_09420).
3. (S)-4-Amino-5-oxopentanoate => 5-Aminolevulinate. 5-Aminolevulinate <=> (S)-4-Amino-5-oxopentanoate (R02272, EC 5.4.3.8). Catalysed by glutamate-1-semialdehyde 2,1-aminomutase: hemL (G6R40_13135).
4. 5-Aminolevulinate => Porphobilinogen. 2 5-Aminolevulinate <=> Porphobilinogen + 2 H2O (R00036, EC 4.2.1.24). Catalysed by porphobilinogen synthase: hemB (G6R40_07065).
5. Porphobilinogen => Hydroxymethylbilane. 4 Porphobilinogen + H2O <=> Hydroxymethylbilane + 4 Ammonia (R00084, EC 2.5.1.61). Catalysed by hydroxymethylbilane synthase: hemC (G6R40_09425).
6. Hydroxymethylbilane => Uroporphyrinogen III. Hydroxymethylbilane <=> Uroporphyrinogen III + H2O (R03165, EC 4.2.1.75). Catalysed by uroporphyrinogen-III synthase: G6R40_09880.
7. Uroporphyrinogen III => Coproporphyrinogen III. Uroporphyrinogen III <=> Coproporphyrinogen III + 4 CO2 (R03197, EC 4.1.1.37). Catalysed by uroporphyrinogen decarboxylase: hemE (G6R40_09435).
8. Coproporphyrinogen III => Protoporphyrinogen IX. Coproporphyrinogen III + 2 S-Adenosyl-L-methionine <=> Protoporphyrinogen IX + 2 CO2 + 2 L-Methionine + 2 5'-Deoxyadenosine (R06895, EC 1.3.98.3). Catalysed by oxygen-independent coproporphyrinogen III oxidase: hemN (G6R40_14530).
9. Protoporphyrinogen IX => Protoporphyrin. Reaction R03222 or R09489 or R12605.
10. Protoporphyrin => Heme. Protoporphyrin + Fe2+ <=> Heme + 2 H+ (R00310, EC 4.98.1.1). Catalysed by protoporphyrin/coproporphyrin ferrochelatase: hemH (G6R40_11880).

[Reaction sequence 2]
1. L-Aspartate => Iminoaspartate. L-Aspartate + Oxygen <=> Iminoaspartate + Hydrogen peroxide (R00481, EC 1.4.3.16). Catalysed by L-aspartate oxidase: nadB (G6R40_10620).
2. Iminoaspartate => Quinolinate. Quinolinate + 2 H2O + Orthophosphate <=> Iminoaspartate + Glycerone phosphate (R04292, EC 2.5.1.72). Catalysed by quinolinate synthase: nadA (G6R40_12680).
3. Quinolinate => Nicotinate D-ribonucleotide. Nicotinate D-ribonucleotide + Diphosphate + CO2 <=> Quinolinate + 5-Phospho-alpha-D-ribose 1-diphosphate (R03348, EC 2.4.2.19). Catalysed by nicotinate-nucleotide pyrophosphorylase (carboxylating): nadC (G6R40_10625).
4. Nicotinate D-ribonucleotide => Deamino-NAD+. ATP + Nicotinate D-ribonucleotide <=> Diphosphate + Deamino-NAD+ (R03005, EC 2.7.7.18). Catalysed by nicotinate-nucleotide adenylyltransferase: G6R40_11310.
5. Deamino-NAD+ => NAD+. ATP + Deamino-NAD+ + Ammonia <=> AMP + Diphosphate + NAD+ (R00189, EC 6.3.1.5). Catalysed by NAD+ synthase: nadE (G6R40_14970).

[Reaction sequence 3]
1. Octanoyl-[acp] => [Lipoyl-carrier protein E2]-N6-octanoyl-L-lysine. Octanoyl-[acp] + Lipoyl-carrier protein E2 <=> [Lipoyl-carrier protein E2]-N6-octanoyl-L-lysine + Acyl-carrier protein (R12427, EC 2.3.1.181). Catalysed by lipoyl(octanoyl) transferase: lipB (G6R40_00550).
2. [Lipoyl-carrier protein E2]-N6-octanoyl-L-lysine => Enzyme N6-(dihydrolipoyl)lysine. [Lipoyl-carrier protein E2]-N6-octanoyl-L-lysine + [Fe-S] cluster scaffold protein carrying a [4Fe-4S]2+ cluster + 2 S-Adenosyl-L-methionine + 2 Reduced [2Fe-2S] ferredoxin + 8 H+ <=> Enzyme N6-(dihydrolipoyl)lysine + [Fe-S] cluster scaffold protein + 2 Hydrogen sulfide + 4 Fe2+ + 2 L-Methionine + 2 5'-Deoxyadenosine + 2 Oxidized [2Fe-2S] ferredoxin (R12423, EC 2.8.1.8). Catalysed by lipoyl synthase: lipA (G6R40_05970).
3. From the substrate of step 1: Octanoyl-[acp] => [Glycine cleavage system H]-N6-octanoyl-L-lysine. Octanoyl-[acp] + Glycine cleavage system H <=> [Glycine cleavage system H]-N6-octanoyl-L-lysine + Acyl-carrier protein (R12428, EC 2.3.1.181). Catalysed by lipoyl(octanoyl) transferase: lipB.
4. [Glycine cleavage system H]-N6-octanoyl-L-lysine => Dihydrolipoylprotein. [Glycine cleavage system H]-N6-octanoyl-L-lysine + [Fe-S] cluster scaffold protein carrying a [4Fe-4S]2+ cluster + 2 S-Adenosyl-L-methionine + 2 Reduced [2Fe-2S] ferredoxin + 8 H+ <=> Dihydrolipoylprotein + [Fe-S] cluster scaffold protein + 2 Hydrogen sulfide + 4 Fe2+ + 2 L-Methionine + 2 5'-Deoxyadenosine + 2 Oxidized [2Fe-2S] ferredoxin (R12424, EC 2.8.1.8). Catalysed by lipoyl synthase: lipA.

[Reaction sequence 4 (genes listed for only part of it)]
1. IMP => N6-(1,2-Dicarboxyethyl)-AMP. Reaction R01135.
2. N6-(1,2-Dicarboxyethyl)-AMP => AMP. N6-(1,2-Dicarboxyethyl)-AMP <=> Fumarate + AMP (R01083, EC 4.3.2.2). Catalysed by adenylosuccinate lyase: G6R40_14155.
3. AMP => ADP. Reaction R00127 or R00333.
4. ADP => ATP. ATP + NDP <=> ADP + Nucleoside triphosphate (R00331, EC 2.7.4.6). Catalysed by nucleoside-diphosphate kinase: G6R40_14410.

[Reaction sequence 5 (genes listed for only part of it)]
1. L-Valine <=> 3-Methyl-2-oxobutanoic acid. Reaction R01214.
2. 3-Methyl-2-oxobutanoic acid => 2-Dehydropantoate. 5,10-Methylenetetrahydrofolate + 3-Methyl-2-oxobutanoic acid + H2O <=> Tetrahydrofolate + 2-Dehydropantoate (R01226, EC 2.1.2.11). Catalysed by 3-methyl-2-oxobutanoate hydroxymethyltransferase: panB (G6R40_11720).
3. 2-Dehydropantoate => (R)-Pantoate. Reaction R02472.
4. New starting compound: L-Aspartate => beta-Alanine. L-Aspartate <=> beta-Alanine + CO2 (R00489, EC 4.1.1.11). Catalysed by aspartate 1-decarboxylase: G6R40_08100.
5. (R)-Pantoate + beta-Alanine => Pantothenate. ATP + (R)-Pantoate + beta-Alanine <=> AMP + Diphosphate + Pantothenate (R02473, EC 6.3.2.1). Catalysed by pantoate--beta-alanine ligase: G6R40_07185.

[Further reactions]
  Isochorismate => 2-Succinyl-5-enolpyruvyl-6-hydroxy-3-cyclohexene-1-carboxylate. Isochorismate + 2-Oxoglutarate <=> 2-Succinyl-5-enolpyruvyl-6-hydroxy-3-cyclohexene-1-carboxylate + CO2 (R08165, EC 2.2.1.9). Catalysed by 2-succinyl-5-enolpyruvyl-6-hydroxy-3-cyclohexene-1-carboxylate synthase: menD (G6R40_10400).
  Malonyl-[acp] methyl ester => 3-Ketoglutaryl-[acp] methyl ester. Malonyl-[acp] methyl ester + Malonyl-[acyl-carrier protein] <=> 3-Ketoglutaryl-[acp] methyl ester + CO2 + Acyl-carrier protein (R10115, EC 2.3.1.179). Catalysed by 3-oxoacyl-[acyl-carrier-protein] synthase II: fabF (G6R40_06995).
  3-Ketoglutaryl-[acp] methyl ester => 3-Hydroxyglutaryl-[acp] methyl ester. 3-Ketoglutaryl-[acp] methyl ester + NADPH + H+ <=> 3-Hydroxyglutaryl-[acp] methyl ester + NADP+ (R10116, EC 1.1.1.100). Catalysed by 3-oxoacyl-[acyl-carrier protein] reductase: fabG (G6R40_10340).
  Glutaryl-[acp] methyl ester => 3-Ketopimeloyl-[acp] methyl ester. Glutaryl-[acp] methyl ester + Malonyl-[acyl-carrier protein] <=> 3-Ketopimeloyl-[acp] methyl ester + CO2 + Acyl-carrier protein (R10119, EC 2.3.1.179). Catalysed by 3-oxoacyl-[acyl-carrier-protein] synthase II: fabF.
  3-Ketopimeloyl-[acp] methyl ester => 3-Hydroxypimeloyl-[acp] methyl ester. 3-Ketopimeloyl-[acp] methyl ester + NADPH + H+ <=> 3-Hydroxypimeloyl-[acp] methyl ester + NADP+ (R10120, EC 1.1.1.100). Catalysed by 3-oxoacyl-[acyl-carrier protein] reductase: fabG.
  GTP => 2,5-Diamino-6-(5-phospho-D-ribosylamino)pyrimidin-4(3H)-one. GTP + 4 H2O <=> Formate + 2,5-Diamino-6-(5-phospho-D-ribosylamino)pyrimidin-4(3H)-one + 2 Orthophosphate (R00425, EC 3.5.4.25). Catalysed by GTP cyclohydrolase II: ribA (G6R40_08890); 3,4-dihydroxy 2-butanone 4-phosphate synthase / GTP cyclohydrolase II: ribB (G6R40_06810).
  2,5-Diamino-6-(5-phospho-D-ribosylamino)pyrimidin-4(3H)-one => 5-Amino-6-(5'-phosphoribosylamino)uracil. 2,5-Diamino-6-(5-phospho-D-ribosylamino)pyrimidin-4(3H)-one + H2O <=> 5-Amino-6-(5'-phosphoribosylamino)uracil + Ammonia (R03459, EC 3.5.4.26). Catalysed by diaminohydroxyphosphoribosylaminopyrimidine deaminase / 5-amino-6-(5-phosphoribosylamino)uracil reductase: ribD (G6R40_13655).
  5-Amino-6-(5'-phosphoribosylamino)uracil => 5-Amino-6-(5'-phospho-D-ribitylamino)uracil. 5-Amino-6-(5'-phospho-D-ribitylamino)uracil + NADP+ <=> 5-Amino-6-(5'-phosphoribosylamino)uracil + NADPH + H+ (R03458, EC 1.1.1.193). Catalysed by diaminohydroxyphosphoribosylaminopyrimidine deaminase / 5-amino-6-(5-phosphoribosylamino)uracil reductase: ribD.
  D-Ribulose 5-phosphate => L-3,4-Dihydroxybutan-2-one 4-phosphate. D-Ribulose 5-phosphate <=> L-3,4-Dihydroxybutan-2-one 4-phosphate + Formate (R07281, EC 4.1.99.12). Catalysed by 3,4-dihydroxy 2-butanone 4-phosphate synthase / GTP cyclohydrolase II: ribB.
  Thiamin monophosphate => Thiamin diphosphate. ATP + Thiamin monophosphate <=> ADP + Thiamin diphosphate (R00617, EC 2.7.4.16). Catalysed by thiamine-monophosphate kinase: thiL (G6R40_10165).
  1,4-Dihydroxy-2-naphthoate + all-trans-Polyprenyl diphosphate => Demethylmenaquinol. all-trans-Polyprenyl diphosphate + 1,4-Dihydroxy-2-naphthoate <=> Demethylmenaquinol + Diphosphate + CO2 (R10757, EC 2.5.1.74). Catalysed by 1,4-dihydroxy-2-naphthoate polyprenyltransferase: menA (G6R40_04255).
  Demethylmenaquinol => Menaquinol. Demethylmenaquinol + S-Adenosyl-L-methionine <=> Menaquinol + S-Adenosyl-L-homocysteine (R09736, EC 2.1.1.163). Catalysed by demethylmenaquinone methyltransferase / 2-methoxy-6-polyprenyl-1,4-benzoquinol methylase: ubiE (G6R40_04335).
  2-Methoxy-6-all-trans-polyprenyl-1,4-benzoquinol => 5-Methoxy-2-methyl-3-(all-trans-polyprenyl)benzene-1,4-diol. S-Adenosyl-L-methionine + 2-Methoxy-6-all-trans-polyprenyl-1,4-benzoquinol <=> S-Adenosyl-L-homocysteine + 5-Methoxy-2-methyl-3-(all-trans-polyprenyl)benzene-1,4-diol (R09737, EC 2.1.1.201). Catalysed by demethylmenaquinone methyltransferase / 2-methoxy-6-polyprenyl-1,4-benzoquinol methylase: ubiE.
  Dimethylbenzimidazole => N1-(5-Phospho-alpha-D-ribosyl)-5,6-dimethylbenzimidazole. Nicotinate D-ribonucleotide + Dimethylbenzimidazole <=> Nicotinate + N1-(5-Phospho-alpha-D-ribosyl)-5,6-dimethylbenzimidazole + H+ (R04148, EC 2.4.2.21). Catalysed by nicotinate-nucleotide--dimethylbenzimidazole phosphoribosyltransferase: cobT (G6R40_01390).
  N1-(5-Phospho-alpha-D-ribosyl)-5,6-dimethylbenzimidazole => alpha-Ribazole. N1-(5-Phospho-alpha-D-ribosyl)-5,6-dimethylbenzimidazole + H2O <=> alpha-Ribazole + Orthophosphate (R04594, EC 3.1.3.73). Catalysed by alpha-ribazole phosphatase: cobC (G6R40_01380).
  Coproporphyrin III => Fe-coproporphyrin III. Fe-coproporphyrin III + 2 H+ <=> Coproporphyrin III + Fe2+ (R11329, EC 4.99.1.9). Catalysed by protoporphyrin/coproporphyrin ferrochelatase: hemH.
  7,8-Dihydroneopterin => 6-(Hydroxymethyl)-7,8-dihydropterin. 7,8-Dihydroneopterin <=> Glycolaldehyde + 6-(Hydroxymethyl)-7,8-dihydropterin (R03504, EC 4.1.2.25). Catalysed by 7,8-dihydroneopterin aldolase/epimerase/oxygenase: folB (G6R40_12685).
  6-(Hydroxymethyl)-7,8-dihydropterin => Dihydropteroate. 6-(Hydroxymethyl)-7,8-dihydropterin + 4-Aminobenzoate <=> Dihydropteroate + H2O (R03066, EC 2.5.1.15). Catalysed by dihydropteroate synthase: folP (G6R40_14245).
  6-Hydroxymethyl-7,8-dihydropterin diphosphate => Dihydropteroate. 6-Hydroxymethyl-7,8-dihydropterin diphosphate + 4-Aminobenzoate <=> Diphosphate + Dihydropteroate (R03067, EC 2.5.1.15). Catalysed by dihydropteroate synthase: folP.
  2-Oxo-3-hydroxy-4-phosphobutanoate <=> O-Phospho-4-hydroxy-L-threonine. O-Phospho-4-hydroxy-L-threonine + 2-Oxoglutarate <=> 2-Oxo-3-hydroxy-4-phosphobutanoate + L-Glutamate (R05085, EC 2.6.1.52). Catalysed by phosphoserine aminotransferase: serC (G6R40_14465).
  Pyridoxine phosphate => Pyridoxal phosphate. Pyridoxine phosphate + Oxygen <=> Hydrogen peroxide + Pyridoxal phosphate (R00278, EC 1.4.3.5). Catalysed by pyridoxamine 5'-phosphate oxidase: pdxH (G6R40_06120).
  Pantetheine 4'-phosphate => Dephospho-CoA. ATP + Pantetheine 4'-phosphate <=> Diphosphate + Dephospho-CoA (R03035, EC 2.7.7.3). Catalysed by pantetheine-phosphate adenylyltransferase: coaD (G6R40_05760).
  L-Glutamine => Carbamoyl phosphate. 2 ATP + L-Glutamine + HCO3- + H2O <=> 2 ADP + Orthophosphate + L-Glutamate + Carbamoyl phosphate (R00575, EC 6.3.5.5). Catalysed by carbamoyl-phosphate synthase large subunit: carB (G6R40_05000); carbamoyl-phosphate synthase small subunit: carA (G6R40_05010).
  UDP <=> UTP. ATP + UDP <=> ADP + UTP (R00156, EC 2.7.4.6). Catalysed by nucleoside-diphosphate kinase: G6R40_14410.
  CTP <=> CDP. ATP + CDP <=> ADP + CTP (R00570, EC 2.7.4.6). Catalysed by nucleoside-diphosphate kinase: G6R40_14410.
  Chorismate => 4-Amino-4-deoxychorismate. Chorismate + L-Glutamine <=> 4-Amino-4-deoxychorismate + L-Glutamate (R01716, EC 2.6.1.85). Catalysed by para-aminobenzoate synthetase component I: G6R40_10410.
  4-Amino-4-deoxychorismate => 4-Aminobenzoate. 4-Amino-4-deoxychorismate <=> 4-Aminobenzoate + Pyruvate (R05553, EC 4.1.3.38). Catalysed by 4-amino-4-deoxychorismate lyase: G6R40_10405.
  GTP => 7,8-Dihydroneopterin 3'-triphosphate. GTP + H2O <=> 7,8-Dihydroneopterin 3'-triphosphate + Formate (R00424, EC 3.5.4.16). Catalysed by GTP cyclohydrolase IA: folE (G6R40_07005).
  7,8-Dihydroneopterin 3'-triphosphate => 6-Pyruvoyltetrahydropterin. 7,8-Dihydroneopterin 3'-triphosphate <=> 6-Pyruvoyltetrahydropterin + Triphosphate (R04286, EC 4.2.3.12). Catalysed by 6-pyruvoyltetrahydropterin/6-carboxytetrahydropterin synthase: queD (G6R40_05255).
  Enzyme N6-(dihydrolipoyl)lysine <=> Enzyme N6-(lipoyl)lysine. Enzyme N6-(dihydrolipoyl)lysine + NAD+ <=> Enzyme N6-(lipoyl)lysine + NADH + H+ (R07618, EC 1.8.1.4). Catalysed by dihydrolipoyl dehydrogenase: lpdA (G6R40_00940), lpdA (G6R40_01615).
  Nicotinamide => Nicotinate. Nicotinamide + H2O <=> Nicotinate + Ammonia (R01268, EC 3.5.1.19). Catalysed by nicotinamidase/pyrazinamidase: pncA (G6R40_03065).
  Nicotinate => Nicotinate D-ribonucleotide. Nicotinate D-ribonucleotide + Diphosphate + ADP + Orthophosphate <=> Nicotinate + 5-Phospho-alpha-D-ribose 1-diphosphate + ATP + H2O + H+ (R01724, EC 6.3.4.21). Catalysed by nicotinate phosphoribosyltransferase: pncB (G6R40_12270).

[Other genes on the map]
  folK (G6R40_06835): 2-amino-4-hydroxy-6-hydroxymethyldihydropteridine diphosphokinase [K00950; EC 2.7.6.3]

Name of this pathway: Biosynthesis of cofactors - Chryseobacterium sp. POL2
KEGG pathway chrp01240
Class: Pathway map

[Modules complete in this genome]
  Adenine ribonucleotide biosynthesis, IMP => ADP,ATP (M00049)
  NAD biosynthesis, aspartate => quinolinate => NAD (M00115)
  Coenzyme A biosynthesis, pantothenate => CoA (M00120)
  Heme biosynthesis, plants and bacteria, glutamate => heme (M00121)
  Lipoic acid biosynthesis, plants and bacteria, octanoyl-ACP => dihydrolipoyl-E2/H (M00881)
